Nucleotide interconversion in Dolosigranulum pigrum KPL1931 CDC4294 98
Subsystem of AGORA2 Dolosigranulum pigrum KPL1931 CDC4294 98, a genome-scale metabolic model of Dolosigranulum pigrum KPL1931 CDC4294 98, version 2.01. It holds 54 reactions and 29 genes.

1. 2,3-Cyclic UMP 3-nucleotidohydrolase, EC 3.1.4.16
   2,3-cyclic UMP(1-) + H2O -> 3-UMP(2-) + H+  (cytosol)
   Genes: B8A44_RS03230
   MetaNetX MNXR34

2. 2,3-Cyclic CMP 3-nucleotidohydrolase, EC 3.1.4.16
   2,3-Cyclic CMP + H2O -> 3-cmp + H+  (cytosol)
   Genes: B8A44_RS03230
   MetaNetX MNXR35

3. 2,3-Cyclic AMP 3-nucleotidohydrolase, EC 3.1.4.16
   2,3-Cyclic AMP + H2O -> 3-AMP(2-) + H+  (cytosol)
   Genes: B8A44_RS03230
   MetaNetX MNXR36

4. 2,3-Cyclic GMP 3-nucleotidohydrolase, EC 3.1.4.16
   2,3-Cyclic GMP + H2O -> 3-GMP + H+  (cytosol)
   Genes: B8A44_RS03230
   MetaNetX MNXR37

5. Adenylate Kinase, EC 2.7.4.3
   AMP + ATP <-> 2 ADP  (cytosol)
   Genes: B8A44_RS01930
   Rhea 12976; KEGG R00127; MetaNetX MNXR95450

6. Adenylate Cyclase, EC 4.6.1.1
   ATP -> 3,5-cyclic AMP(1-) + Diphosphate  (cytosol)
   Genes: B8A44_RS00220 or B8A44_RS00220
   Rhea 15392; KEGG R00089; MetaNetX MNXR95444

7. ADPribose Diphosphatase, EC 3.6.1.13
   ADPribose + H2O -> AMP + 2 H+ + alpha-D-Ribose 5-phosphate  (cytosol)
   Genes: B8A44_RS05300
   MetaNetX MNXR95480

8. 3, 5-Bisphosphate Nucleotidase, EC 3.1.3.7, 3.1.3.97
   H2O + adenosine 3,5-bismonophosphate(4-) -> AMP + phosphate  (cytosol)
   Rhea 10043; KEGG R00188; MetaNetX MNXR96321

9. ATPcytidine 5-Phosphotransferase, EC 2.7.1.213, 2.7.1.48
   ATP + Cytidine -> ADP + CMP + H+  (cytosol)
   Genes: B8A44_RS00060
   Rhea 24677; KEGG R00513; MetaNetX MNXR97041

10. cytidine kinase (GTP), EC 2.7.1.213, 2.7.1.48
   Cytidine + GTP -> CMP + GDP + H+  (cytosol)
   Genes: B8A44_RS00060
   Rhea 28165; KEGG R00517; MetaNetX MNXR97042

11. ITPcytidine 5-phosphotransferase, EC 2.7.4.14
   Cytidine + ITP(3-) -> CMP + H+ + IDP(3-)  (cytosol)
   Genes: B8A44_RS05120
   MetaNetX MNXR73711

12. Cytidylate Kinase (CMP), EC 2.7.4.14, 2.7.4.25
   ATP + CMP <-> ADP + CDP  (cytosol)
   Genes: B8A44_RS05120
   Rhea 11603; KEGG R00512; MetaNetX MNXR97047

13. Ribonucleoside-Diphosphate Reductase (CDP), EC 1.17.4.1
   CDP + Reduced thioredoxin -> dCDP + H2O + Oxidized thioredoxin  (cytosol)
   Genes: (B8A44_RS07990 or B8A44_RS01635) and B8A44_RS01640 and (B8A44_RS07980 or B8A44_RS01630)
   KEGG R02024; MetaNetX MNXR104064

14. Cytidylate Kinase (dCMP), EC 2.7.4.13, 2.7.4.14, 2.7.4.25
   ATP + dCMP <-> ADP + dCDP  (cytosol)
   Genes: B8A44_RS05120
   Rhea 25097; KEGG R01665; MetaNetX MNXR97053

15. Deoxyuridine Kinase (ATP:Deoxyuridine), EC 2.7.1.145, 2.7.1.21
   ATP + Deoxyuridine -> ADP + dUMP + H+  (cytosol)
   Genes: B8A44_RS07995 or B8A44_RS00535
   Rhea 28209; KEGG R02099; MetaNetX MNXR97817

16. Thymidylate Synthase, EC 2.1.1.45
   dUMP + 5,10-Methylenetetrahydrofolate -> 7,8-Dihydrofolate + dTMP  (cytosol)
   Genes: B8A44_RS08425
   KEGG R02101; MetaNetX MNXR104889

17. DTMP Kinase, EC 2.7.4.12, 2.7.4.13, 2.7.4.9
   ATP + dTMP -> ADP + dTDP  (cytosol)
   Genes: B8A44_RS00850
   Rhea 13520; KEGG R02094; MetaNetX MNXR97804

18. Nucleoside-Diphosphate Kinase (ATP:dTDP), EC 2.7.4.6
   ATP + dTDP <-> ADP + dTTP  (cytosol)
   Rhea 27685; KEGG R02093; MetaNetX MNXR101937

19. Deoxyuridine Phosphorylase, EC 2.4.2.1, 2.4.2.2, 2.4.2.3, 2.4.2.4
   Deoxyuridine + phosphate <-> 2-Deoxy-D-ribose 1-phosphate + uracil  (cytosol)
   Genes: B8A44_RS09935 or B8A44_RS00625
   Rhea 22827; KEGG R02484; MetaNetX MNXR97818

20. Inosine hydrolase, EC 3.2.2.8
   H2O + Inosine -> Hypoxanthine + D-ribose  (cytosol)
   Genes: B8A44_RS01215
   MetaNetX MNXR69281

21. Nucleoside-Diphosphate Kinase (ATP:GDP), EC 2.7.4.6
   ATP + GDP <-> ADP + GTP  (cytosol)
   Rhea 27689; KEGG R00330; MetaNetX MNXR96119

22. Nucleoside-Diphosphate Kinase (ATP:UDP), EC 2.7.4.6
   ATP + UDP <-> ADP + UTP  (cytosol)
   Rhea 25101; KEGG R00156; MetaNetX MNXR101935

23. CTP Synthase (NH3), EC 6.3.4.2
   ATP + Ammonium + UTP -> ADP + CTP + 2 H+ + phosphate  (cytosol)
   Genes: B8A44_RS01115
   Rhea 16600; KEGG R00571; MetaNetX MNXR96944

24. ribonucleoside-triphosphate reductase (CTP), EC 1.17.4.2
   CTP + Reduced thioredoxin -> dCTP + H2O + Oxidized thioredoxin  (cytosol)
   Genes: B8A44_RS07150
   KEGG R02022; MetaNetX MNXR104076

25. UTPcytidine 5-phosphotransferase, EC 2.7.1.48
   Cytidine + UTP -> CMP + H+ + UDP  (cytosol)
   Genes: B8A44_RS00060
   MetaNetX MNXR73672

26. ribonucleoside-triphosphate reductase (UTP), EC 1.17.4.2
   Reduced thioredoxin + UTP -> dUTP + H2O + Oxidized thioredoxin  (cytosol)
   Genes: B8A44_RS07150
   KEGG R02023; MetaNetX MNXR104079

27. 5-Nucleotidase (AMP), EC 3.1.3.5
   AMP + H2O -> Adenosine + phosphate  (cytosol)
   Genes: B8A44_RS08615
   Rhea 29378; KEGG R00183; MetaNetX MNXR102037

28. Purine-Nucleoside Phosphorylase (Adenosine), EC 2.4.2.1
   Adenosine + phosphate <-> Adenine + alpha-D-Ribose 1-phosphate  (cytosol)
   Genes: B8A44_RS09935
   Rhea 27645; KEGG R01561; MetaNetX MNXR103343

29. Purine-Nucleoside Phosphorylase (Xanthosine), EC 2.4.2.-, 2.4.2.1
   phosphate + xanthosine <-> alpha-D-Ribose 1-phosphate + Xanthine  (cytosol)
   Genes: B8A44_RS09935
   Rhea 27641; KEGG R02297; MetaNetX MNXR103349

30. Ribonucleoside-Diphosphate Reductase (ADP), EC 1.17.4.1
   ADP + Reduced thioredoxin -> dADP + H2O + Oxidized thioredoxin  (cytosol)
   Genes: (B8A44_RS07990 or B8A44_RS01635) and B8A44_RS01640 and (B8A44_RS07980 or B8A44_RS01630)
   KEGG R02017; MetaNetX MNXR104060

31. guanylate kinase (GMPdATP), EC 2.7.4.8
   dATP + GMP <-> dADP + GDP  (cytosol)
   Genes: B8A44_RS03465 or B8A44_RS02825
   MetaNetX MNXR69139

32. ATP:AMP Phosphotransferase Ec:2.7.4.11
   ATP + dAMP(2-) <-> ADP + dADP  (cytosol)
   Genes: B8A44_RS01930
   MetaNetX MNXR68634

33. Ribonucleoside-Diphosphate Reductase (GDP), EC 1.17.4.1
   GDP + Reduced thioredoxin -> dGDP + H2O + Oxidized thioredoxin  (cytosol)
   Genes: (B8A44_RS07990 or B8A44_RS01635) and B8A44_RS01640 and (B8A44_RS07980 or B8A44_RS01630)
   KEGG R02019; MetaNetX MNXR104062

34. Deoxyguanylate Kinase (dGMP:ATP), EC 2.7.4.12, 2.7.4.13, 2.7.4.8
   ATP + dGMP <-> ADP + dGDP  (cytosol)
   Genes: B8A44_RS02825 or B8A44_RS03465
   Rhea 12700; KEGG R02090; MetaNetX MNXR97320

35. Ribonucleoside-Diphosphate Reductase (UDP), EC 1.17.4.1
   Reduced thioredoxin + UDP -> dUDP + H2O + Oxidized thioredoxin  (cytosol)
   Genes: (B8A44_RS07990 or B8A44_RS01635) and B8A44_RS01640 and (B8A44_RS01630 or B8A44_RS07980)
   KEGG R02018; MetaNetX MNXR104066

36. ribonucleoside-triphosphate reductase (ATP), EC 1.17.4.2
   ATP + Reduced thioredoxin -> dATP + H2O + Oxidized thioredoxin  (cytosol)
   Genes: B8A44_RS07150
   KEGG R02014; MetaNetX MNXR104070

37. ribonucleoside-triphosphate reductase (GTP), EC 1.17.4.2
   GTP + Reduced thioredoxin -> dGTP + H2O + Oxidized thioredoxin  (cytosol)
   Genes: B8A44_RS07150
   KEGG R02020; MetaNetX MNXR104073

38. Nucleoside triphosphate tripolyhydrolase, EC 3.1.5.1
   dGTP + H2O -> Deoxyguanosine + triphosphate(5-)  (cytosol)
   Genes: B8A44_RS01070
   MetaNetX MNXR69563

39. ATP:Deoxyguanosine 5-Phosphotransferase, EC 2.7.1.113
   ATP + Deoxyguanosine -> ADP + dGMP + H+  (cytosol)
   Genes: B8A44_RS05980 and B8A44_RS05980
   MetaNetX MNXR1527

40. 5-Nucleotidase (dGMP), EC 3.1.3.5, 3.1.3.89
   dGMP + H2O -> Deoxyguanosine + phosphate  (cytosol)
   Genes: B8A44_RS08615
   Rhea 29382; KEGG R01968; MetaNetX MNXR102038

41. adenylate kinase (Inorganic triphosphate), EC 2.7.4.3
   AMP + triphosphate(5-) <-> ADP + Diphosphate  (cytosol)
   Genes: B8A44_RS01930
   MetaNetX MNXR480

42. Thymidine Kinase (ATP:Thymidine), EC 2.7.1.145, 2.7.1.21
   ATP + Thymidine -> ADP + dTMP + H+  (cytosol)
   Genes: B8A44_RS07995 or B8A44_RS00535
   KEGG R01567; MetaNetX MNXR104885

43. UMP Kinase, EC 2.7.4.14, 2.7.4.22, 2.7.4.4
   ATP + UMP <-> ADP + UDP  (cytosol)
   KEGG R00158; MetaNetX MNXR105118

44. Adenylosuccinate Synthase, EC 6.3.4.4
   L-aspartate + GTP + IMP -> N6-(1,2-Dicarboxyethyl)-AMP + GDP + 2 H+ + phosphate  (cytosol)
   Genes: B8A44_RS04130
   Rhea 15756; KEGG R01135; MetaNetX MNXR95495

45. Deoxyadenosine Kinase, EC 2.7.1.145, 2.7.1.74, 2.7.1.76
   ATP + 2-deoxyadenosine -> ADP + dAMP(2-) + H+  (cytosol)
   Genes: B8A44_RS05980 and B8A44_RS05980
   Rhea 23455; KEGG R02089; MetaNetX MNXR97079

46. 5-Nucleotidase (dAMP), EC 3.1.3.5, 3.1.3.89
   dAMP(2-) + H2O -> 2-deoxyadenosine + phosphate  (cytosol)
   Genes: B8A44_RS08615
   Rhea 29374; KEGG R02088; MetaNetX MNXR102036

47. Guanylate Kinase (GMP:ATP), EC 2.7.4.8
   ATP + GMP <-> ADP + GDP  (cytosol)
   Genes: B8A44_RS02825 or B8A44_RS03465
   Rhea 20783; KEGG R00332; MetaNetX MNXR100144

48. GMP Reductase, EC 1.7.1.7
   GMP + 2 H+ + NADPH -> IMP + NADP+ + Ammonium  (cytosol)
   Genes: B8A44_RS03470
   Rhea 17188; KEGG R01134; MetaNetX MNXR100382

49. IMP Dehydrogenase, EC 1.1.1.205
   H2O + IMP + NAD+ -> H+ + NADH + Xanthosine 5-phosphate  (cytosol)
   Genes: B8A44_RS09425
   Rhea 11711; KEGG R01130; MetaNetX MNXR100830

50. GMP Synthase, EC 6.3.5.2
   ATP + L-glutamine + H2O + Xanthosine 5-phosphate -> AMP + L-glutamate + GMP + 2 H+ + Diphosphate  (cytosol)
   Genes: B8A44_RS03845
   Rhea 11683; KEGG R01231; MetaNetX MNXR100384

51. 5-Nucleotidase (GMP), EC 3.1.3.5
   GMP + H2O -> Guanosine + phosphate  (cytosol)
   Genes: B8A44_RS08615
   Rhea 27717; KEGG R01227; MetaNetX MNXR100381

52. Guanosine ribohydrolase, EC 3.2.2.1
   Guanosine + H2O -> Guanine + D-ribose  (cytosol)
   Genes: B8A44_RS01215
   MetaNetX MNXR69180

53. 5-Nucleotidase (XMP), EC 3.1.3.5
   H2O + Xanthosine 5-phosphate -> phosphate + xanthosine  (cytosol)
   Genes: B8A44_RS08615
   Rhea 28533; KEGG R02719; MetaNetX MNXR102029

54. Xanthosine hydrolase, EC 3.2.2.8
   H2O + xanthosine -> D-ribose + Xanthine  (cytosol)
   Genes: B8A44_RS01215
   MetaNetX MNXR70077